A KEGG organism pathway
Organism: Citrobacter telavivensis (Prokaryotes > Bacteria > Enterobacteria > Citrobacter) (part 6 of 10)
Projected from a reference pathway through KEGG orthologs, so not all of it need apply to this organism.

Reaction sequence 88 (genes listed for only part of it)
1) Uroporphyrinogen III <=> Precorrin 2. Reaction R03194 (cobA, hemX), as in step 6 of reaction sequence 24.
2) Precorrin 2 <=> Precorrin 3A. S-Adenosyl-L-methionine + Precorrin 2 <=> S-Adenosyl-L-homocysteine + Precorrin 3A + H+ (R03948, EC 2.1.1.130). Catalysed by precorrin-2/cobalt-factor-2 C20-methyltransferase: GBC03_14365.
3) Precorrin 3A <=> Precorrin 3B. Reaction R05217. No gene is listed for this step.
4) Precorrin 3B <=> Precorrin 4. S-Adenosyl-L-methionine + Precorrin 3B <=> S-Adenosyl-L-homocysteine + Precorrin 4 (R05180, EC 2.1.1.131). Catalysed by precorrin-3B C17-methyltransferase / cobalt-factor III methyltransferase: GBC03_14350.
5) Precorrin 4 <=> Precorrin 5. S-Adenosyl-L-methionine + Precorrin 4 <=> S-Adenosyl-L-homocysteine + Precorrin 5 (R05181, EC 2.1.1.133). Catalysed by precorrin-4/cobalt-precorrin-4 C11-methyltransferase: GBC03_14340.
6) Precorrin 5 <=> Precorrin 6X. Reaction R05219. No gene is listed for this step.
7) Precorrin 6X <=> Precorrin 6Y. Precorrin 6Y + NADP+ <=> Precorrin 6X + NADPH + H+ (R05150, EC 1.3.1.54). Catalysed by precorrin-6A/cobalt-precorrin-6A reductase: GBC03_14355.
8) Precorrin 6Y <=> Precorrin 8X. Reaction R05149. No gene is listed for this step.
9) Precorrin 8X <=> Hydrogenobyrinate (R05177, EC 5.4.99.61). Catalysed by precorrin-8X/cobalt-precorrin-8 methylmutase: GBC03_14320.
10) Hydrogenobyrinate <=> Hydrogenobyrinate a,c diamide. Hydrogenobyrinate + 2 L-Glutamine + 2 ATP + 2 H2O <=> Hydrogenobyrinate a,c diamide + 2 Orthophosphate + 2 L-Glutamate + 2 ADP (R05224, EC 6.3.5.9). Catalysed by cobyrinic acid a,c-diamide synthase: GBC03_14310.
11) Hydrogenobyrinate a,c diamide <=> Cob(II)yrinate a,c diamide. Hydrogenobyrinate a,c diamide + Cobalt ion + ATP + H2O <=> Cob(II)yrinate a,c diamide + Orthophosphate + ADP + H+ (R05227, EC 6.6.1.2). Catalysed by cobaltochelatase CobS: GBC03_00350.

Reaction sequence 89 (genes listed for only part of it)
1) L-Glutamate <=> 4-Aminobutanoate. Reaction R00261. No gene is listed for this step.
2) 4-Aminobutanoate <=> Succinate semialdehyde. 4-Aminobutanoate + 2-Oxoglutarate <=> Succinate semialdehyde + L-Glutamate (R01648, EC 2.6.1.19). Catalysed by 4-aminobutyrate aminotransferase: GBC03_02935; 4-aminobutyrate aminotransferase / (S)-3-amino-2-methylpropionate transaminase / 5-aminovalerate transaminase: gabT.
3) Succinate semialdehyde <=> Succinate. Succinate semialdehyde + NAD+ + H2O <=> Succinate + NADH + H+ (R00713, EC 1.2.1.16, 1.2.1.24). Catalysed by succinate-semialdehyde dehydrogenase / glutarate-semialdehyde dehydrogenase: gabD, GBC03_28395; succinate-semialdehyde dehydrogenase: GBC03_17650. Alternatively: Succinate semialdehyde + NADP+ + H2O <=> Succinate + NADPH + H+ (R00714, EC 1.2.1.16, 1.2.1.79). Catalysed by succinate-semialdehyde dehydrogenase / glutarate-semialdehyde dehydrogenase: gabD, GBC03_28395; succinate-semialdehyde dehydrogenase: GBC03_17650.

Reaction sequence 90 (genes listed for only part of it)
1) Tetrahydrofolate <=> 5,10-Methylenetetrahydrofolate. 5,10-Methylenetetrahydrofolate + Glycine + H2O <=> Tetrahydrofolate + L-Serine (R00945, EC 2.1.2.1). Catalysed by glycine hydroxymethyltransferase: GBC03_11280.
2) 5,10-Methylenetetrahydrofolate <=> 5,10-Methenyltetrahydrofolate. 5,10-Methylenetetrahydrofolate + NADP+ <=> 5,10-Methenyltetrahydrofolate + NADPH (R01220, EC 1.5.1.5). Catalysed by methylenetetrahydrofolate dehydrogenase (NADP+) / methenyltetrahydrofolate cyclohydrolase: folD (GBC03_23310).
3) 5,10-Methenyltetrahydrofolate <=> 10-Formyltetrahydrofolate. 5,10-Methenyltetrahydrofolate + H2O <=> 10-Formyltetrahydrofolate + H+ (R01655, EC 3.5.4.9). Catalysed by methylenetetrahydrofolate dehydrogenase (NADP+) / methenyltetrahydrofolate cyclohydrolase: folD.
4) 10-Formyltetrahydrofolate <=> Tetrahydrofolate. Reaction R00943. No gene is listed for this step.

Reaction sequence 91 (genes listed for only part of it)
1) Pyruvate <=> (R)-2-Methylmalate. Reaction R07399. No gene is listed for this step.
2) (R)-2-Methylmalate <=> 2-Methylmaleate. (R)-2-Methylmalate <=> 2-Methylmaleate + H2O (R03896, EC 4.2.1.35). Catalysed by 3-isopropylmalate/(R)-2-methylmalate dehydratase large subunit: leuC; 3-isopropylmalate/(R)-2-methylmalate dehydratase small subunit: leuD.
3) 2-Methylmaleate <=> D-erythro-3-Methylmalate. 2-Methylmaleate + H2O <=> D-erythro-3-Methylmalate (R03898, EC 4.2.1.35). Catalysed by 3-isopropylmalate/(R)-2-methylmalate dehydratase large subunit: leuC; 3-isopropylmalate/(R)-2-methylmalate dehydratase small subunit: leuD.
4) D-erythro-3-Methylmalate <=> 2-Oxobutanoate. 2-Oxobutanoate + CO2 + NADH + H+ <=> D-erythro-3-Methylmalate + NAD+ (R00994, EC 1.1.1.85). Catalysed by 3-isopropylmalate dehydrogenase: leuB.

Reaction sequence 92 (genes listed for only part of it)
1) Ascorbate <=> L-Ascorbate 6-phosphate. Protein N(pi)-phospho-L-histidine + Ascorbate <=> Protein histidine + L-Ascorbate 6-phosphate (R07671, EC 2.7.1.194). Catalysed by ascorbate PTS system EIIA or EIIAB component: GBC03_05380, GBC03_12835, GBC03_21020, GBC03_23945; ascorbate PTS system EIIB component: GBC03_05360, GBC03_12840, GBC03_21000, GBC03_23950; ascorbate PTS system EIIC component: GBC03_05365, GBC03_12845, GBC03_21005, GBC03_23955.
2) L-Ascorbate 6-phosphate <=> 3-Dehydro-L-gulonate 6-phosphate. Reaction R07677. No gene is listed for this step.
3) 3-Dehydro-L-gulonate 6-phosphate <=> L-Xylulose 5-phosphate. Reaction R07125. No gene is listed for this step.
4) L-Xylulose 5-phosphate <=> L-Ribulose 5-phosphate. L-Ribulose 5-phosphate <=> L-Xylulose 5-phosphate (R03244, EC 5.1.3.22). Catalysed by L-ribulose-5-phosphate 3-epimerase: GBC03_06005.
5) L-Ribulose 5-phosphate <=> D-Xylulose 5-phosphate (R05850, EC 5.1.3.4). Catalysed by L-ribulose-5-phosphate 4-epimerase: GBC03_04675, araD (GBC03_05975), araD (GBC03_25535).

Reaction sequence 93 (genes listed for only part of it)
1) L-Methionine <=> S-Adenosyl-L-methionine. Orthophosphate + Diphosphate + S-Adenosyl-L-methionine <=> ATP + L-Methionine + H2O (R00177, EC 2.5.1.6). Catalysed by S-adenosylmethionine synthetase: metK (GBC03_26060).
2) S-Adenosyl-L-methionine <=> S-Adenosyl-L-homocysteine. Reaction R10404. No gene is listed for this step.
3) S-Adenosyl-L-homocysteine <=> S-Ribosyl-L-homocysteine. S-Adenosyl-L-homocysteine + H2O <=> S-Ribosyl-L-homocysteine + Adenine (R00194, EC 3.2.2.9). Catalysed by adenosylhomocysteine nucleosidase: mtnN (GBC03_25020).
4) S-Ribosyl-L-homocysteine <=> L-Homocysteine. S-Ribosyl-L-homocysteine <=> (S)-4,5-Dihydroxypentane-2,3-dione + L-Homocysteine (R01291, EC 4.4.1.21). Catalysed by S-ribosylhomocysteine lyase: luxS (GBC03_10135).
5) L-Homocysteine <=> L-Cystathionine. Reaction R10305. No gene is listed for this step.
6) L-Cystathionine <=> L-Cysteine. Reaction R01001. No gene is listed for this step.

Reaction sequence 94 (genes listed for only part of it)
1) Sedoheptulose 7-phosphate <=> D-glycero-alpha-D-manno-Heptose 7-phosphate (R09769, EC 5.3.1.28). Catalysed by D-sedoheptulose 7-phosphate isomerase: lpcA.
2) D-glycero-alpha-D-manno-Heptose 7-phosphate <=> D-glycero-alpha-D-manno-Heptose 1,7-bisphosphate. Reaction R09770. No gene is listed for this step.
3) D-glycero-alpha-D-manno-Heptose 1,7-bisphosphate <=> D-glycero-alpha-D-manno-Heptose 1-phosphate. D-glycero-alpha-D-manno-Heptose 1,7-bisphosphate + H2O <=> D-glycero-alpha-D-manno-Heptose 1-phosphate + Orthophosphate (R09771, EC 3.1.3.83). Catalysed by D-glycero-D-manno-heptose 1,7-bisphosphate phosphatase: gmhB.
4) D-glycero-alpha-D-manno-Heptose 1-phosphate <=> GDP-D-glycero-alpha-D-manno-heptose. Reaction R09772. No gene is listed for this step.

Further reactions
  3-Oxopropanoate <=> 3-Hydroxypropanoate. 3-Hydroxypropanoate + NADP+ <=> 3-Oxopropanoate + NADPH + H+ (R09289, EC 1.1.1.-). Catalysed by 3-hydroxy acid dehydrogenase / malonic semialdehyde reductase: ydfG (GBC03_17755).
  3-Hydroxypropionyl-CoA <=> Propenoyl-CoA. 3-Hydroxypropionyl-CoA <=> Propenoyl-CoA + H2O (R03045, EC 4.2.1.17). Catalysed by 3-hydroxyacyl-CoA dehydrogenase / enoyl-CoA hydratase / 3-hydroxybutyryl-CoA epimerase: fadJ; 3-hydroxyacyl-CoA dehydrogenase / enoyl-CoA hydratase / 3-hydroxybutyryl-CoA epimerase / enoyl-CoA isomerase: fadB.
  (R)-Methylmalonyl-CoA <=> Succinyl-CoA (R00833, EC 5.4.99.2). Catalysed by methylmalonyl-CoA mutase: scpA (GBC03_21795).
  2-Hydroxymuconate <=> gamma-Oxalocrotonate (R03966, EC 5.3.2.6). Catalysed by 4-oxalocrotonate tautomerase: pptA (GBC03_17225).
  Acetaldehyde <=> Acetyl-CoA. Acetaldehyde + CoA + NAD+ <=> Acetyl-CoA + NADH + H+ (R00228, EC 1.2.1.10). Catalysed by acetaldehyde dehydrogenase / alcohol dehydrogenase: adhE (GBC03_16290).
  2-Hydroxy-5-methyl-cis,cis-muconate <=> 2-Oxo-5-methyl-cis-muconate (R05389, EC 5.3.2.6). Catalysed by 4-oxalocrotonate tautomerase: pptA.
  Propanal <=> Propanoyl-CoA. Propanal + NAD+ + CoA <=> Propanoyl-CoA + NADH + H+ (R09097, EC 1.2.1.87). Catalysed by propionaldehyde dehydrogenase: pduP (GBC03_14230).
  3-Oxo-OPC8-CoA <=> OPC6-CoA. OPC6-CoA + Acetyl-CoA <=> CoA + 3-Oxo-OPC8-CoA (R07891, EC 2.3.1.16). Catalysed by acetyl-CoA acyltransferase: fadA, fadI.
  3-Oxo-OPC6-CoA <=> OPC4-CoA. OPC4-CoA + Acetyl-CoA <=> CoA + 3-Oxo-OPC6-CoA (R07895, EC 2.3.1.16). Catalysed by acetyl-CoA acyltransferase: fadA, fadI.
  3-Oxo-OPC4-CoA <=> (+)-7-Isojasmonic acid CoA. (+)-7-Isojasmonic acid CoA + Acetyl-CoA <=> CoA + 3-Oxo-OPC4-CoA (R07899, EC 2.3.1.16). Catalysed by acetyl-CoA acyltransferase: fadA, fadI.
  5'-Methylthioadenosine <=> 5-Methylthio-D-ribose. 5'-Methylthioadenosine + H2O <=> Adenine + 5-Methylthio-D-ribose (R01401, EC 3.2.2.9). Catalysed by adenosylhomocysteine nucleosidase: mtnN.
  5'-Methylthioadenosine <=> S-Methyl-5-thio-D-ribose 1-phosphate. 5'-Methylthioadenosine + Orthophosphate <=> Adenine + S-Methyl-5-thio-D-ribose 1-phosphate (R01402, EC 2.4.2.28). Catalysed by purine-nucleoside/S-methyl-5'-thioadenosine phosphorylase / adenosine deaminase: pgeF.
  4-Methylthio-2-oxobutanoic acid <=> L-Methionine. 4-Methylthio-2-oxobutanoic acid + L-Glutamate <=> L-Methionine + 2-Oxoglutarate (R07396, EC 2.6.1.57). Catalysed by aromatic-amino-acid transaminase: GBC03_06610.
  trans-Anhydromevalonate 5-phosphate <=> Isopentenyl phosphate. trans-Anhydromevalonate 5-phosphate <=> Isopentenyl phosphate + CO2 (R12895, EC 4.1.1.126). Catalysed by flavin prenyltransferase: GBC03_09835, GBC03_12760.
  L-Lysine <=> D-Lysine (R00460, EC 5.1.1.10). Catalysed by amino-acid racemase: GBC03_09390.
  Delta1-Piperideine-2-carboxylate <=> L-Pipecolate. L-Pipecolate + NADP+ <=> Delta1-Piperideine-2-carboxylate + NADPH + H+ (R02203, EC 1.5.1.21). Catalysed by delta1-piperideine-2-carboxylate reductase: GBC03_08450.
  2-Oxoadipate <=> (R)-2-Hydroxyglutarate. 2-Oxoadipate + Oxygen <=> (R)-2-Hydroxyglutarate + CO2 (R13011, EC 1.13.11.93). Catalysed by 2-oxoadipate dioxygenase/decarboxylase: GBC03_16960.
  (R)-2-Hydroxyglutarate <=> 2-Oxoglutarate (R13036, EC 1.1.-.-). Catalysed by (R)-2-hydroxyglutarate dehydrogenase: GBC03_18485.
  Hydroxypyruvate <=> D-Glycerate. D-Glycerate + NAD+ <=> Hydroxypyruvate + NADH + H+ (R01388, EC 1.1.1.81). Catalysed by glyoxylate/hydroxypyruvate/2-ketogluconate reductase: ghrB (GBC03_03450); glyoxylate/hydroxypyruvate reductase: ghrA (GBC03_20045).
  D-Glycerate <=> 2-Phospho-D-glycerate. D-Glycerate + ATP <=> 2-Phospho-D-glycerate + ADP (R08572, EC 2.7.1.165). Catalysed by glycerate 2-kinase: GBC03_09690, garK (GBC03_27745).
  2-Phosphoglycolate <=> Glycolate. 2-Phosphoglycolate + H2O <=> Glycolate + Orthophosphate (R01334, EC 3.1.3.18). Catalysed by phosphoglycolate phosphatase: GBC03_02555.
  Hydroxypyruvate <=> D-Glycerate. D-Glycerate + NADP+ <=> Hydroxypyruvate + NADPH + H+ (R01392, EC 1.1.1.79, 1.1.1.81). Catalysed by glyoxylate/hydroxypyruvate/2-ketogluconate reductase: ghrB; glyoxylate/hydroxypyruvate reductase: ghrA.
  Uridine <=> alpha-D-Ribose 1-phosphate. Uridine + Orthophosphate <=> Uracil + alpha-D-Ribose 1-phosphate (R01876, EC 2.4.2.2, 2.4.2.3). Catalysed by uridine phosphorylase: GBC03_04730, GBC03_04990; purine/pyrimidine-nucleoside phosphorylase: ppnP.
  D-Ribulose 1-phosphate <=> Glycerone phosphate. D-Ribulose 1-phosphate <=> Glycerone phosphate + Glycolaldehyde (R12696, EC 4.1.2.17). Catalysed by L-fuculose-phosphate aldolase: fucA (GBC03_09625).
  Xylitol <=> D-Xylulose. Xylitol + NAD+ <=> D-Xylulose + NADH + H+ (R01896, EC 1.1.1.14). Catalysed by L-iditol 2-dehydrogenase: GBC03_18955, GBC03_22310, GBC03_22330.
  D-Xylulose <=> D-Xylulose 5-phosphate. ATP + D-Xylulose <=> ADP + D-Xylulose 5-phosphate (R01639, EC 2.7.1.17). Catalysed by xylulokinase: xylB (GBC03_03505).
  5-Carboxy-2-pentenoyl-CoA <=> (3S)-3-Hydroxyadipyl-CoA. 5-Carboxy-2-pentenoyl-CoA + H2O <=> (3S)-3-Hydroxyadipyl-CoA (R06942, EC 4.2.1.17). Catalysed by 3-hydroxyacyl-CoA dehydrogenase / enoyl-CoA hydratase / 3-hydroxybutyryl-CoA epimerase: fadJ; 3-hydroxyacyl-CoA dehydrogenase / enoyl-CoA hydratase / 3-hydroxybutyryl-CoA epimerase / enoyl-CoA isomerase: fadB.
  (3S)-3-Hydroxyadipyl-CoA <=> 3-Oxoadipyl-CoA. (3S)-3-Hydroxyadipyl-CoA + NAD+ <=> 3-Oxoadipyl-CoA + NADH + H+ (R06941, EC 1.1.1.35). Catalysed by 3-hydroxyacyl-CoA dehydrogenase / enoyl-CoA hydratase / 3-hydroxybutyryl-CoA epimerase: fadJ; 3-hydroxyacyl-CoA dehydrogenase / enoyl-CoA hydratase / 3-hydroxybutyryl-CoA epimerase / enoyl-CoA isomerase: fadB.
  3-Oxoadipyl-CoA <=> Succinyl-CoA. Succinyl-CoA + Acetyl-CoA <=> CoA + 3-Oxoadipyl-CoA (R00829, EC 2.3.1.16). Catalysed by acetyl-CoA acyltransferase: fadA, fadI.
  3,4-Dihydroxy-L-phenylalanine <=> 4,5-seco-Dopa. 3,4-Dihydroxy-L-phenylalanine + Oxygen <=> 4,5-seco-Dopa (R08836, EC 1.13.11.-). Catalysed by 4,5-DOPA dioxygenase extradiol: ygiD (GBC03_27095).
  Coproporphyrin III <=> Fe-coproporphyrin III. Fe-coproporphyrin III + 2 H+ <=> Coproporphyrin III + Fe2+ (R11329, EC 4.99.1.9). Catalysed by protoporphyrin/coproporphyrin ferrochelatase: GBC03_23510.
  L-Leucine <=> 4-Methyl-2-oxopentanoate. L-Leucine + 2-Oxoglutarate <=> 4-Methyl-2-oxopentanoate + L-Glutamate (R01090, EC 2.6.1.42). Catalysed by branched-chain amino acid aminotransferase: ilvE.
  (S)-3-Hydroxy-3-methylglutaryl-CoA <=> Acetoacetate. (S)-3-Hydroxy-3-methylglutaryl-CoA <=> Acetyl-CoA + Acetoacetate (R01360, EC 4.1.3.4). Catalysed by hydroxymethylglutaryl-CoA lyase: GBC03_08125.
  L-Galactose <=> L-Galactono-1,4-lactone. L-Galactose + NAD+ <=> L-Galactono-1,4-lactone + NADH + H+ (R07675, EC 1.1.1.122). Catalysed by D-threo-aldose 1-dehydrogenase: GBC03_03990.
  Oxaloacetate <=> L-Aspartate. L-Aspartate + 2-Oxoglutarate <=> Oxaloacetate + L-Glutamate (R00355, EC 2.6.1.1). Catalysed by aspartate aminotransferase: GBC03_20865.
  Pyruvate <=> L-Alanine. L-Alanine + 2-Oxoglutarate <=> Pyruvate + L-Glutamate (R00258, EC 2.6.1.2). Catalysed by alanine-synthesizing transaminase: GBC03_12900.
  Glycine <=> 5-Aminolevulinate. Succinyl-CoA + Glycine <=> 5-Aminolevulinate + CoA + CO2 (R00830, EC 2.3.1.37). Catalysed by 5-aminolevulinate synthase: hemA (GBC03_14640).
  N-Acetyl-L-citrulline <=> L-Citrulline. N-Acetyl-L-citrulline + H2O <=> Acetate + L-Citrulline (R09107, EC 3.5.1.16). Catalysed by acetylornithine deacetylase: argE.
  Anthraniloyl-CoA <=> 2-Methylquinolin-4-ol. Anthraniloyl-CoA + 2 Malonyl-CoA <=> 2-Methylquinolin-4-ol + 3 CO2 + 3 CoA (R12049, EC 2.3.1.-). Catalysed by acyl carrier protein: GBC03_03030, GBC03_20305.
  Indoleglycerol phosphate <=> Indole. Indoleglycerol phosphate <=> Indole + D-Glyceraldehyde 3-phosphate (R02340, EC 4.2.1.20). Catalysed by tryptophan synthase alpha chain: trpA; tryptophan synthase beta chain: trpB.
  Acetate <=> Acetyl-CoA. ATP + Acetate + CoA <=> AMP + Diphosphate + Acetyl-CoA (R00235, EC 6.2.1.1). Catalysed by acetyl-CoA synthetase: acs (GBC03_06720).
  CO2 <=> Formate. CO2 + Hydrogen <=> Formate (R12754, EC 1.17.98.5). Catalysed by formate dehydrogenase (hydrogenase) / hydrogen-dependent carbon dioxide reductase: GBC03_06770, GBC03_06965, GBC03_19085.
  5,10-Methylenetetrahydrofolate <=> 5-Methyltetrahydrofolate. 5-Methyltetrahydrofolate + NAD+ <=> 5,10-Methylenetetrahydrofolate + NADH + H+ (R07168, EC 1.5.1.54). Catalysed by methylenetetrahydrofolate reductase (NADH): metF (GBC03_05885).
  Thiamin monophosphate <=> Thiamine. Thiamin monophosphate + H2O <=> Thiamine + Orthophosphate (R02135, EC 3.1.3.1, 3.1.3.100). Catalysed by alkaline phosphatase: phoA; ribosome biogenesis GTPase / thiamine phosphate phosphatase: rsgA (GBC03_01130), rsgA (GBC03_07275).
  5,6-Dihydrouracil <=> 3-Ureidopropionate. 5,6-Dihydrouracil + H2O <=> 3-Ureidopropionate (R02269, EC 3.5.2.2). Catalysed by dihydropyrimidinase: hydA (GBC03_08890).
  (R)-5,6-Dihydrothymine <=> (R)-3-Ureidoisobutyrate. (R)-5,6-Dihydrothymine + H2O <=> (R)-3-Ureidoisobutyrate (R03055, EC 3.5.2.2). Catalysed by dihydropyrimidinase: hydA.
  L-Threonine <=> 2-Oxobutanoate. L-Threonine <=> 2-Oxobutanoate + Ammonia (R00996, EC 4.3.1.19). Catalysed by threonine dehydratase: ilvA (GBC03_04650), tdcB (GBC03_27730).
  7,8-Dihydroneopterin 3'-triphosphate <=> 6-Pyruvoyltetrahydropterin. 7,8-Dihydroneopterin 3'-triphosphate <=> 6-Pyruvoyltetrahydropterin + Triphosphate (R04286, EC 4.2.3.12). Catalysed by 6-pyruvoyltetrahydropterin/6-carboxytetrahydropterin synthase: queD.
  N-Acetyl-D-mannosamine <=> N-Acetyl-D-mannosamine 6-phosphate. ATP + N-Acetyl-D-mannosamine <=> ADP + N-Acetyl-D-mannosamine 6-phosphate (R02705, EC 2.7.1.60). Catalysed by N-acylmannosamine kinase: GBC03_28305.
  Ammonia <=> L-Glutamine. ATP + L-Glutamate + Ammonia <=> ADP + Orthophosphate + L-Glutamine (R00253, EC 6.3.1.2). Catalysed by glutamine synthetase: GBC03_05180.
  (2R)-3-Sulfolactate <=> 3-Sulfopyruvate. (2R)-3-Sulfolactate + NAD+ <=> 3-Sulfopyruvate + NADH + H+ (R07136, EC 1.1.1.37). Catalysed by malate dehydrogenase: mdh.
  4-Maleylacetoacetate <=> 4-Fumarylacetoacetate (R03181, EC 5.2.1.2). Catalysed by maleylacetoacetate isomerase: maiA (GBC03_13660).
  O-Phospho-L-homoserine <=> L-Threonine. O-Phospho-L-homoserine + H2O <=> L-Threonine + Orthophosphate (R01466, EC 4.2.3.1). Catalysed by threonine synthase: thrC (GBC03_25835).
  Reduced FMN <=> FMN. Reduced FMN + NAD+ <=> FMN + NADH + H+ (R05705, EC 1.5.1.41). Catalysed by NAD(P)H-flavin reductase: GBC03_05045.
  1-Dephospho-KDO2-lipid A <=> 1-PEtN-KDO2-lipid A. Phosphatidylethanolamine + 1-Dephospho-KDO2-lipid A <=> Diacylglycerol + 1-PEtN-KDO2-lipid A (R12202, EC 2.7.8.43). Catalysed by lipid A ethanolaminephosphotransferase: eptA (GBC03_06895), GBC03_17550.
  L-Serine <=> Pyruvate. L-Serine <=> Pyruvate + Ammonia (R00220, EC 4.3.1.17, 4.3.1.19). Catalysed by L-serine dehydratase: GBC03_09635, sdaA (GBC03_15695), tdcG (GBC03_27710); threonine dehydratase: ilvA, tdcB.
  8-Amino-7-(carboxyamino)nonanoate <=> Dethiobiotin. 8-Amino-7-(carboxyamino)nonanoate + ATP <=> Dethiobiotin + ADP + Orthophosphate (R12934, EC 6.3.3.3). Catalysed by dethiobiotin synthetase: bioD.
  UDP-N-acetyl-2-amino-2-deoxy-D-glucuronate <=> UDP-2-acetamido-2-deoxy-alpha-D-ribo-hex-3-uluronate. UDP-N-acetyl-2-amino-2-deoxy-D-glucuronate + NAD+ <=> UDP-2-acetamido-2-deoxy-alpha-D-ribo-hex-3-uluronate + NADH + H+ (R10140, EC 1.1.1.335). Catalysed by UDP-N-acetyl-2-amino-2-deoxyglucuronate dehydrogenase: GBC03_07515.
  Decaprenol phosphate + UDP-N-acetyl-D-glucosamine <=> GlcNAc-pyrophosphoryldecaprenol. UDP-N-acetyl-D-glucosamine + Decaprenol phosphate <=> UMP + GlcNAc-pyrophosphoryldecaprenol (R12075, EC 2.7.8.35). Catalysed by UDP-GlcNAc:undecaprenyl-phosphate/decaprenyl-phosphate GlcNAc-1-phosphate transferase: wecA (GBC03_04770).
  S-Adenosyl-L-methionine <=> S-Adenosyl-L-homocysteine. S-Adenosyl-L-methionine + DNA cytosine <=> S-Adenosyl-L-homocysteine + 5-Methylcytosine in DNA (R04858, EC 2.1.1.37). Catalysed by DNA (cytosine-5)-methyltransferase 1: GBC03_10990, dcm (GBC03_14480), dcm (GBC03_14670), dcm (GBC03_14875), dcm (GBC03_17480).
  1D-myo-Inositol 3-phosphate <=> myo-Inositol. 1D-myo-Inositol 3-phosphate + H2O <=> myo-Inositol + Orthophosphate (R01187, EC 3.1.3.25). Catalysed by myo-inositol-1(or 4)-monophosphatase: suhB (GBC03_11370).
  6-Phospho-D-gluconate <=> 2-Dehydro-3-deoxy-6-phospho-D-gluconate. 6-Phospho-D-gluconate <=> 2-Dehydro-3-deoxy-6-phospho-D-gluconate + H2O (R02036, EC 4.2.1.12). Catalysed by phosphogluconate dehydratase: edd (GBC03_15500).
  (S)-Malate <=> Pyruvate + CO2. (S)-Malate + NADP+ <=> Pyruvate + CO2 + NADPH + H+ (R00216, EC 1.1.1.40). Catalysed by malate dehydrogenase (oxaloacetate-decarboxylating)(NADP+): GBC03_11690.
  sn-Glycerol 3-phosphate <=> 1-Acyl-sn-glycerol 3-phosphate. sn-Glycerol 3-phosphate + Acyl-CoA <=> 1-Acyl-sn-glycerol 3-phosphate + CoA (R00851, EC 2.3.1.15). Catalysed by glycerol-3-phosphate O-acyltransferase: plsB (GBC03_06535).
  1-Acyl-sn-glycerol 3-phosphate <=> Phosphatidate. Phosphatidate + CoA <=> 1-Acyl-sn-glycerol 3-phosphate + Acyl-CoA (R02241, EC 2.3.1.51). Catalysed by 1-acyl-sn-glycerol-3-phosphate acyltransferase: plsC (GBC03_26995).
  (S)-1-Pyrroline-5-carboxylate <=> L-Proline. L-Proline + NAD+ <=> (S)-1-Pyrroline-5-carboxylate + NADH + H+ (R01248, EC 1.5.1.2). Catalysed by pyrroline-5-carboxylate reductase: proC.
  1,6-Anhydro-N-acetyl-beta-muramate <=> N-Acetylmuramic acid 6-phosphate. ATP + 1,6-Anhydro-N-acetyl-beta-muramate + H2O <=> ADP + N-Acetylmuramic acid 6-phosphate (R12755, EC 2.7.1.170). Catalysed by anhydro-N-acetylmuramic acid kinase: anmK (GBC03_18110).
  Prephenate <=> L-Arogenate. Oxaloacetate + L-Arogenate <=> L-Aspartate + Prephenate (R01731, EC 2.6.1.57). Catalysed by aromatic-amino-acid transaminase: GBC03_06610.
  alpha-D-Glucose 6-phosphate <=> D-Glucose 1-phosphate. D-Glucose 1-phosphate <=> alpha-D-Glucose 6-phosphate (R00959, EC 5.4.2.2). Catalysed by phosphoglucomutase: GBC03_22510.
  Pectin <=> Pectate. Pectin + n H2O <=> n Methanol + Pectate (R02362, EC 3.1.1.11). Catalysed by pectinesterase: GBC03_21755.
  L-Ornithine <=> D-Ornithine (R00672, EC 5.1.1.10, 5.1.1.12). Catalysed by ornithine racemase: GBC03_07780; amino-acid racemase: GBC03_09390.
  L-Arogenate <=> L-Phenylalanine. L-Arogenate <=> L-Phenylalanine + H2O + CO2 (R00691, EC 4.2.1.51). Catalysed by chorismate mutase / prephenate dehydratase: pheA.
  N-Acetyl-D-glucosamine <=> N-Acetyl-D-glucosamine 6-phosphate. ATP + N-Acetyl-D-glucosamine <=> ADP + N-Acetyl-D-glucosamine 6-phosphate (R01201, EC 2.7.1.59). Catalysed by N-acetylglucosamine kinase: nagK (GBC03_19610), GBC03_27835.
  L-Ornithine <=> Putrescine. L-Ornithine <=> Putrescine + CO2 (R00670, EC 4.1.1.17). Catalysed by ornithine decarboxylase: speF (GBC03_22495), speC (GBC03_26170).
  Hexadecanoic acid <=> Palmitoyl-CoA. ATP + Hexadecanoic acid + CoA <=> AMP + Palmitoyl-CoA + Diphosphate (R01280, EC 6.2.1.3). Catalysed by long-chain-fatty-acid---CoA ligase: fadD (GBC03_15735).
  Ubiquinone + NADH + H+ => Ubiquinol + NAD+. Ubiquinone + NADH + H+ + 4 H+ <=> Ubiquinol + NAD+ + 4 H+ (R11945, EC 7.1.1.2). Catalysed by NADH-quinone oxidoreductase subunit A: nuoA (GBC03_12910); NADH-quinone oxidoreductase subunit B: GBC03_12915; NADH-quinone oxidoreductase subunit E: nuoE (GBC03_12925); NADH-quinone oxidoreductase subunit F: nuoF (GBC03_12930); NADH-quinone oxidoreductase subunit G: nuoG (GBC03_12935); NADH-quinone oxidoreductase subunit H: nuoH (GBC03_12940); NADH-quinone oxidoreductase subunit I: nuoI (GBC03_12945); NADH-quinone oxidoreductase subunit J: nuoJ (GBC03_12950); NADH-quinone oxidoreductase subunit K: nuoK (GBC03_12955); NADH-quinone oxidoreductase subunit L: nuoL (GBC03_12960); NADH-quinone oxidoreductase subunit M: nuoM (GBC03_12965); NADH-quinone oxidoreductase subunit N: nuoN (GBC03_12970); NADH-quinone oxidoreductase subunit C/D: nuoC (GBC03_12920).
  D-Ribose 5-phosphate <=> 5-Phospho-alpha-D-ribose 1-diphosphate. ATP + D-Ribose 5-phosphate <=> AMP + 5-Phospho-alpha-D-ribose 1-diphosphate (R01049, EC 2.7.6.1). Catalysed by ribose-phosphate pyrophosphokinase: prs (GBC03_16130).
  2-Oxoadipate <=> Glutaryl-CoA. 2-Oxoadipate + CoA + NAD+ <=> Glutaryl-CoA + CO2 + NADH + H+ (R01933, EC 1.2.1.-). Catalysed by dihydrolipoyl dehydrogenase: lpdA; 2-oxoglutarate dehydrogenase E2 component (dihydrolipoamide succinyltransferase): odhB.
  Malonyl-[acyl-carrier protein] + Hexadecanoyl-[acp] <=> 3-Oxostearoyl-[acp]. Hexadecanoyl-[acp] + Malonyl-[acyl-carrier protein] <=> 3-Oxostearoyl-[acp] + Acyl-carrier protein + CO2 (R07762, EC 2.3.1.179, 2.3.1.41). Catalysed by 3-oxoacyl-[acyl-carrier-protein] synthase I: GBC03_03080, fabB; 3-oxoacyl-[acyl-carrier-protein] synthase II: GBC03_03095, GBC03_07075, fabF.
  3-Oxostearoyl-[acp] <=> (3R)-3-Hydroxyoctadecanoyl-[acyl-carrier protein]. 3-Oxostearoyl-[acp] + NADPH + H+ <=> (3R)-3-Hydroxyoctadecanoyl-[acyl-carrier protein] + NADP+ (R07763, EC 1.1.1.100). Catalysed by 3-oxoacyl-[acyl-carrier protein] reductase: fabG, GBC03_07090, GBC03_09035, GBC03_21325.
  (3R)-3-Hydroxyoctadecanoyl-[acyl-carrier protein] <=> (2E)-Octadecenoyl-[acp]. (3R)-3-Hydroxyoctadecanoyl-[acyl-carrier protein] <=> (2E)-Octadecenoyl-[acp] + H2O (R07764, EC 2.3.1.-, 4.2.1.-). Catalysed by 3-hydroxyacyl-[acyl-carrier-protein] dehydratase: fabZ.
  (2E)-Octadecenoyl-[acp] <=> Octadecanoyl-[acyl-carrier protein]. (2E)-Octadecenoyl-[acp] + NADH + H+ <=> Octadecanoyl-[acyl-carrier protein] + NAD+ (R07765, EC 1.3.1.9). Catalysed by enoyl-[acyl-carrier protein] reductase I: fabI.
  Octanoic acid <=> [Lipoyl-carrier protein E2]-N6-octanoyl-L-lysine. ATP + Octanoic acid + Lipoyl-carrier protein E2 <=> [Lipoyl-carrier protein E2]-N6-octanoyl-L-lysine + AMP + Diphosphate (R12429, EC 6.3.1.20). Catalysed by lipoate---protein ligase: lplA (GBC03_08655).
  Retinol <=> Retinal. Retinol + NAD+ <=> Retinal + NADH + H+ (R02124, EC 1.1.1.1). Catalysed by alcohol dehydrogenase: fucO (GBC03_05415); S-(hydroxymethyl)glutathione dehydrogenase / alcohol dehydrogenase: GBC03_16930; alcohol dehydrogenase, propanol-preferring: adhP (GBC03_20340).
  CoA <=> Acyl-carrier protein. CoA + Apo-[acyl-carrier protein] <=> Adenosine 3',5'-bisphosphate + Acyl-carrier protein (R01625, EC 2.7.8.7, 2.7.8.-). Catalysed by holo-[acyl-carrier protein] synthase: GBC03_11210; enterobactin synthetase component D / holo-[acyl-carrier protein] synthase: entD (GBC03_23020); 4'-phosphopantetheinyl transferase: acpT (GBC03_03100).
  Acyl-carrier protein <=> Pantetheine 4'-phosphate. Acyl-carrier protein + H2O <=> Pantetheine 4'-phosphate + Apo-[acyl-carrier protein] (R01623, EC 3.1.4.14). Catalysed by acyl carrier protein phosphodiesterase: acpH (GBC03_23935).
  Pantetheine 4'-phosphate <=> Dephospho-CoA. Dephospho-CoA + H2O <=> Pantetheine 4'-phosphate + AMP (R03036, EC 3.6.1.9). Catalysed by nucleoside triphosphate diphosphatase: mazG (GBC03_09720).
  Butanoyl-CoA <=> Acetoacetyl-CoA. Butanoyl-CoA + Acetoacetate <=> Butanoic acid + Acetoacetyl-CoA (R01365, EC 2.8.3.9). Catalysed by acetate CoA/acetoacetate CoA-transferase alpha subunit: atoD (GBC03_02740), atoD (GBC03_13210); acetate CoA/acetoacetate CoA-transferase beta subunit: GBC03_02745, GBC03_13205.
  Acetoacetyl-CoA <=> Acetoacetate. Acetoacetyl-CoA + Acetate <=> Acetoacetate + Acetyl-CoA (R01359, EC 2.8.3.8). Catalysed by acetate CoA/acetoacetate CoA-transferase alpha subunit: atoD; acetate CoA/acetoacetate CoA-transferase beta subunit: GBC03_02745, GBC03_13205; acetate CoA-transferase: GBC03_18530.
  (S)-3-Hydroxybutanoyl-CoA <=> (R)-3-Hydroxybutanoyl-CoA (R03276, EC 5.1.2.3). Catalysed by 3-hydroxyacyl-CoA dehydrogenase / enoyl-CoA hydratase / 3-hydroxybutyryl-CoA epimerase: fadJ; 3-hydroxyacyl-CoA dehydrogenase / enoyl-CoA hydratase / 3-hydroxybutyryl-CoA epimerase / enoyl-CoA isomerase: fadB.
  3-Oxopropanoate <=> beta-Alanine. beta-Alanine + 2-Oxoglutarate <=> 3-Oxopropanoate + L-Glutamate (R00908, EC 2.6.1.19). Catalysed by 4-aminobutyrate aminotransferase: GBC03_02935; 4-aminobutyrate aminotransferase / (S)-3-amino-2-methylpropionate transaminase / 5-aminovalerate transaminase: gabT.
  Propanoyl-CoA <=> Propanoyl phosphate. Propanoyl-CoA + Orthophosphate <=> Propanoyl phosphate + CoA (R00921, EC 2.3.1.222, 2.3.1.8). Catalysed by phosphate acetyltransferase: GBC03_12865; phosphate propanoyltransferase: pduL (GBC03_14250).
  Propanoyl-CoA <=> (S)-Methylmalonyl-CoA. (S)-Methylmalonyl-CoA <=> Propanoyl-CoA + CO2 (R00923, EC 4.1.1.-). Catalysed by methylmalonyl-CoA decarboxylase: scpB (GBC03_21805).
  Propanoyl-CoA <=> 2-Methylacetoacetyl-CoA. Propanoyl-CoA + Acetyl-CoA <=> CoA + 2-Methylacetoacetyl-CoA (R00927, EC 2.3.1.16). Catalysed by acetyl-CoA acyltransferase: fadA, fadI.
  Propanoyl-CoA <=> Succinyl-CoA. Propanoyl-CoA + Succinate <=> Succinyl-CoA + Propanoate (R11773, EC 2.8.3.27). Catalysed by propionyl-CoA:succinyl-CoA transferase: GBC03_21810.

Name of this pathway: Metabolic pathways - Citrobacter telavivensis
KEGG pathway ctel01100
